One subsystem of Path2Models BMID000000142790, a genome-scale metabolic model of Enterococcus faecium NRRL B-2354: 7 reactions and 7 genes.
The model assigns no subsystems; reactions are grouped by the KEGG pathway of their KEGG reaction, so a group may be only a fragment of its pathway. Arrows are two-way because the pipeline did not curate directions.

1. Hydrogen selenide:NADP+ oxidoreductase, EC 1.8.1.2, 1.8.1.9
   2 H(+) + 3 H2O + 3 NADP(+) + hydrogen selenide <-> 5 H(+) + selenous acid + 3 NADPH  (intracellular)
   Genes: M7W_1008 or M7W_2235

2. Selenomethionine:tRNAMet ligase (AMP-forming), EC 6.1.1.10
   diphosphate(3-) + AMP + Sem-tRNA(Met) <-> L-selenomethionine + ATP + tRNA(Met)  (intracellular)
   Genes: M7W_2283

3. L-selenocysteine selenide-lyase (L-alanine-forming), EC 4.4.1.16
   H(+) + L-alanine zwitterion + an oxidized electron acceptor + hydrogen selenide <-> AH2 + L-selenocysteine zwitterion  (intracellular)
   Genes: M7W_739

4. Se-methyl-L-selenocysteine methaneselenol-lyase (deaminating; pyruvate-forming), EC 4.4.1.16
   H2O + Se-methyl-L-selenocysteine zwitterion <-> NH4(+) + pyruvate + methylselenol  (intracellular)
   Genes: M7W_739

5. methaneselenol:NADP+ oxidoreductase, EC 1.8.1.9
   2 H2O + 2 NADP(+) + methylselenol <-> 2 H(+) + Methylselenic acid + 2 NADPH  (intracellular)
   Genes: M7W_1008 or M7W_2235

6. Selenocystathionine L-homocysteine-lyase (deaminating), EC 4.4.1.8
   2 H(+) + NH4(+) + pyruvate + selenohomocysteine <-> 2 H(+) + L-selenocystathionine + H2O  (intracellular)
   Genes: M7W_2233 or M7W_636

7. selenophosphate:L-seryl-tRNASec selenium transferase, EC 2.9.1.1
   H(+) + phosphate + L-selenocysteinyl-tRNA(Sec) <-> selenophosphate + L-seryl-tRNA(Sec)  (intracellular)
   Genes: M7W_1548

Genes: M7W_1008, M7W_2235, M7W_2283, M7W_739, M7W_1548, M7W_2233, M7W_636

Subsystem: Selenocompound metabolism